One subsystem of 839.0 (lanl/friendlyNets), a genome-scale metabolic model of Xylanibacter ruminicola: 29 reactions and 15 genes.
The model file names no subsystems; reactions are grouped by the subsystem or pathway that their identifiers have in BiGG, VMH, KEGG or MetaCyc, so a group may be only a fragment of its pathway.

- (R)-3-Hydroxyoctanoyl-[acyl-carrier protein] ⇌ (2E)-Octenoyl-[acp] + H2O in the cytosol. (3R)-3-Hydroxybutanoyl-[acyl-carrier-protein] hydro-lyase (EC 2.3.1.85, 2.3.1.86, 4.2.1.58), encoded by QVJ82182.1.
- (R)-3-Hydroxybutanoyl-[acyl-carrier protein] ⇌ But-2-enoyl-[acyl-carrier protein] + H2O in the cytosol. (3R)-3-Hydroxybutanoyl-[acyl-carrier-protein] hydro-lyase (EC 4.2.1.58), encoded by QVJ82182.1.
- hexadecanoyl-acp + CoA + H+ ⇌ Palmitoyl-CoA + ACP in the cytosol. [Acyl-carrier-protein] acetyltransferase, encoded by QVJ81386.1.
- Malonyl-CoA + H+ + ACP ⇌ CoA + Malonyl-acyl-carrierprotein- in the cytosol. Malonyl-CoA:[acyl-carrier-protein] S-malonyltransferase (EC 2.3.1.39, 2.3.1.85, 2.3.1.86), encoded by QVJ81386.1 or QVJ79710.1.
- Butyryl-ACP + Malonyl-acyl-carrierprotein- → 3-Oxohexanoyl-[acp] + CO2 + ACP in the cytosol. butyryl-[acyl-carrier protein]:malonyl-[acyl-carrier-protein] C-acyltransferase (decarboxylating) (EC 2.3.1.179, 2.3.1.180, 2.3.1.41), encoded by QVJ79711.1.
- D-3-Hydroxyhexanoyl-[acp] + NADP ⇌ NADPH + 3-Oxohexanoyl-[acp] in the cytosol. (3R)-3-Hydroxyhexanoyl-[acyl-carrier-protein]:NADP+ oxidoreductase (EC 1.1.1.100, 2.3.1.85, 2.3.1.86), encoded by QVJ81875.1 or QVJ81700.1.
- Acetyl-CoA + ACP ⇌ CoA + Acetyl-ACP in the cytosol. acetyl-CoA:[acyl-carrier-protein] S-acetyltransferase (EC 2.3.1.179, 2.3.1.180, 2.3.1.38), encoded by QVJ79710.1.
- Acetyl-ACP + Malonyl-acyl-carrierprotein- → CO2 + Acetoacetyl-ACP + ACP in the cytosol. Acyl-[acyl-carrier-protein]:malonyl-[acyl-carrier-protein] C-acyltransferase (decarboxylating) (EC 2.3.1.179, 2.3.1.180, 2.3.1.41), encoded by QVJ79711.1.
- NADP + (R)-3-Hydroxybutanoyl-[acyl-carrier protein] ⇌ NADPH + Acetoacetyl-ACP in the cytosol. (3R)-3-Hydroxybutanoyl-[acyl-carrier protein]:NADP+ oxidoreductase (EC 1.1.1.100, 2.3.1.85, 2.3.1.86), encoded by QVJ81875.1 or QVJ81700.1.
- Hexanoyl-ACP + H+ + Malonyl-acyl-carrierprotein- → 3-oxooctanoyl-acp + CO2 + ACP in the cytosol. hexanoyl-[acyl-carrier protein]:malonyl-[acyl-carrier-protein] C-acyltransferase (decarboxylating) (EC 2.3.1.179, 2.3.1.180, 2.3.1.41), encoded by QVJ79711.1.
- NADP + (R)-3-Hydroxyoctanoyl-[acyl-carrier protein] ⇌ NADPH + H+ + 3-oxooctanoyl-acp in the cytosol. (3R)-3-Hydroxyoctanoyl-[acyl-carrier-protein]:NADP+ oxidoreductase (EC 1.1.1.100, 2.3.1.85, 2.3.1.86), encoded by QVJ81875.1 or QVJ81700.1.
- Acetyl-CoA + Malonyl-acyl-carrierprotein- → Acetoacetyl-ACP + CoA + CO2 in the cytosol. FabH (EC 2.3.1.180), encoded by QVJ81992.1.
- Decanoyl-ACP + Malonyl-acyl-carrierprotein- → 3-oxododecanoyl-acp + CO2 + ACP in the cytosol. Decanoyl-[acyl-carrier protein]:malonyl-[acyl-carrier-protein] C-acyltransferase (decarboxylating) (EC 2.3.1.179, 2.3.1.180, 2.3.1.41), encoded by QVJ79711.1.
- D-3-Hydroxydodecanoyl-[acp] + NADP ⇌ NADPH + 3-oxododecanoyl-acp in the cytosol. (3R)-3-Hydroxydodecanoyl-[acyl-carrier-protein]:NADP+ oxidoreductase (EC 1.1.1.100, 2.3.1.85, 2.3.1.86), encoded by QVJ81875.1 or QVJ81700.1.
- Dodecanoyl-ACP + Malonyl-acyl-carrierprotein- → 3-oxotetradecanoyl-acp + CO2 + ACP in the cytosol. dodecanoyl-[acyl-carrier-protein]:malonyl-[acyl-carrier-protein] C-acyltransferase (decarboxylating) (EC 2.3.1.179, 2.3.1.180, 2.3.1.41), encoded by QVJ79711.1.
- NADP + HMA ⇌ NADPH + 3-oxotetradecanoyl-acp in the cytosol. (3R)-3-Hydroxytetradecanoyl-[acyl-carrier-protein]:NADP+ oxidoreductase (EC 1.1.1.100, 2.3.1.85, 2.3.1.86), encoded by QVJ81875.1 or QVJ81700.1.
- Myristoyl-ACP + Malonyl-acyl-carrierprotein- → CO2 + 3-oxohexadecanoyl-acp + ACP in the cytosol. Tetradecanoyl-[acyl-carrier protein]:malonyl-[acyl-carrier-protein] C-acyltransferase (decarboxylating) (EC 2.3.1.179, 2.3.1.180, 2.3.1.41), encoded by QVJ79711.1.
- R-3-hydroxypalmitoyl-acyl-carrierprotein- + NADP ⇌ 3-oxohexadecanoyl-acp + NADPH in the cytosol. (3R)-3-Hydroxypalmitoyl-[acyl-carrier-protein]:NADP+ oxidoreductase (EC 1.1.1.100, 2.3.1.85, 2.3.1.86), encoded by QVJ81875.1 or QVJ81700.1.
- Octanoyl-ACP + Malonyl-acyl-carrierprotein- → CO2 + 3-oxodecanoyl-acp + ACP in the cytosol. Octanoyl-[acyl-carrier protein]:malonyl-[acyl-carrier-protein] C-acyltransferase (decarboxylating) (EC 2.3.1.179, 2.3.1.180, 2.3.1.41), encoded by QVJ79711.1.
- (R)-3-Hydroxydecanoyl-[acyl-carrier protein] + NADP ⇌ 3-oxodecanoyl-acp + NADPH + H+ in the cytosol. (3R)-3-Hydroxydecanoyl-[acyl-carrier-protein]:NADP+ oxidoreductase (EC 1.1.1.100, 2.3.1.85, 2.3.1.86), encoded by QVJ81875.1 or QVJ81700.1.
- H2O + Dodecanoyl-ACP → ddca + H+ + ACP in the cytosol. Dodecanoyl-[acyl-carrier-protein] hydrolase (EC 3.1.2.14, 3.1.2.21), encoded by QVJ81062.1.
- H2O + hexadecanoyl-acp → Palmitate + ACP in the cytosol. Oleoyl-[acyl-carrier-protein] hydrolase (EC 2.3.1.85, 3.1.2.14), encoded by QVJ81062.1.
- ATP + CoA + Palmitate → PPi + AMP + H+ + Palmitoyl-CoA in the cytosol. Palmitate:CoA ligase (AMP-forming) (EC 6.2.1.3), encoded by QVJ80807.1 or QVJ82195.1 or QVJ79777.1 or QVJ80806.1.
- Octanoyl-ACP + H2O → octanoate + H+ + ACP in the cytosol. fatty-acyl-ACP hydrolase (EC 3.1.2.-, 3.1.2.14), encoded by QVJ81062.1.
- D-3-Hydroxyhexanoyl-[acp] ⇌ (2E)-Hexenoyl-[acp] + H2O in the cytosol. (3R)-3-Hydroxybutanoyl-[acyl-carrier-protein] hydro-lyase (EC 2.3.1.85, 2.3.1.86, 4.2.1.58), encoded by QVJ82182.1.
- D-3-Hydroxydodecanoyl-[acp] ⇌ (2E)-Dodecenoyl-[acp] + H2O in the cytosol. (3R)-3-Hydroxybutanoyl-[acyl-carrier-protein] hydro-lyase (EC 2.3.1.85, 2.3.1.86, 4.2.1.58), encoded by QVJ82182.1.
- ATP + Acetyl-CoA + H2CO3 → ADP + Phosphate + H+ + Malonyl-CoA in the cytosol. Acetyl-CoA:carbon-dioxide ligase (ADP-forming) (EC 6.4.1.2), encoded by QVJ81738.1 or QVJ80500.1 or QVJ80878.1.
- H2O + Decanoyl-ACP → Decanoate + H+ + ACP in the cytosol. fatty-acyl-ACP hydrolase (EC 3.1.2.-, 3.1.2.14), encoded by QVJ81062.1.
- R-3-hydroxypalmitoyl-acyl-carrierprotein- ⇌ (2E)-Hexadecenoyl-[acp] + H2O in the cytosol. (3R)-3-Hydroxypalmitoyl-[acyl-carrier-protein] hydro-lyase (EC 2.3.1.85, 2.3.1.86, 4.2.1.61), encoded by QVJ82182.1.

Subsystem: Fatty acid biosynthesis